transport in an organism or community that the file does not name
Subsystem of Model Exported from COBRA Toolbox (emilpaulitz/PCM), a genome-scale metabolic model of an organism or community that the file does not name. It holds 151 reactions and 9 genes.

reaction | equation | compartment | EC | gene rule | PMID
ABC Acyl Transporter D family member 2, chloroplastic | [FA0705] CoA 16:0 [Palmitoyl-CoA] [outerChloroplastEnvelopeMembrane] + 0.0222828 prot_G00286 [chloroplast] => [FA0705] CoA 16:0 [Palmitoyl-CoA] [cytosol] | several | 7.-.-.- | ATCol_0_1G48520 | -
ABC Acyl Transporter D family member 2, chloroplastic | [FA0705] CoA 18:0 [Stearoyl-CoA] [outerChloroplastEnvelopeMembrane] + 0.0222828 prot_G00286 [chloroplast] => [FA0705] CoA 18:0 [Stearoyl-CoA] [cytosol] | several | 7.-.-.- | ATCol_0_1G48520 | -
ABC Acyl Transporter D family member 2, chloroplastic | [FA0705] CoA 18:1(9Z) [Oleoyl-CoA] [outerChloroplastEnvelopeMembrane] + 0.0222828 prot_G00286 [chloroplast] => [FA0705] CoA 18:1(9Z) [Oleoyl-CoA] [cytosol] | several | 7.-.-.- | ATCol_0_1G48520 | -
fatty acid binding proteins | [FA0705] CoA 18:2(9Z,12Z) [Linoleoyl-CoA] [chloroplastMembrane] + 0.0222828 prot_G00286 [chloroplast] => [FA0705] CoA 18:2(9Z,12Z) [Linoleoyl-CoA] [cytosol] | several | 7.-.-.- | ATCol_0_1G48520 | -
fatty acid binding proteins | [FA0705] CoA 18:3(9Z,12Z,15Z) [Linolenoyl-CoA] [chloroplastMembrane] + 0.0222828 prot_G00286 [chloroplast] => [FA0705] CoA 18:3(9Z,12Z,15Z) [Linolenoyl-CoA] [cytosol] | several | 7.-.-.- | ATCol_0_1G48520 | -
protein FATTY ACID EXPORT 1, chloroplastic | [FA0101] FA 16:0 [chloroplast] + 0.142116 prot_G00655 [chloroplast] => [FA0101] FA 16:0 [outerChloroplastEnvelopeMembrane] | several | - | ATCol_0_3G51010 | -
protein FATTY ACID EXPORT 1, chloroplastic | [FA0101] FA 18:0 [chloroplast] + 0.142116 prot_G00655 [chloroplast] => [FA0101] FA 18:0 [outerChloroplastEnvelopeMembrane] | several | - | ATCol_0_3G51010 | -
Protein FATTY ACID EXPORT 1, chloroplastic | [FA0101] FA 18:1(9Z) [chloroplast] + 0.142116 prot_G00655 [chloroplast] => [FA0101] FA 18:1(9Z) [outerChloroplastEnvelopeMembrane] | several | - | ATCol_0_3G51010 | -
3-Aminopropanal transporter | 3-Aminopropanal [cytosol] => 3-Aminopropanal [chloroplast] | several | - | - | -
CO diffusion of the chloroplast | CO [chloroplast] => CO [cytosol] | several | - | - | -
transport, Coenzyme-A | CoA [cytosol] => CoA [chloroplast] | several | - | - | -
transport, Coenzyme-A (reversible) | CoA [chloroplast] => CoA [cytosol] | several | - | - | -
Fum exporter | Fumarate [chloroplast] => Fumarate [cytosol] | several | - | - | -
Transport of GDP-L-fucose to rest of the cell | GDP-L-fucose [chloroplast] => GDP-L-fucose [cytosol] | several | - | - | -
G6P exporter | Orthophosphate [chloroplast] + beta-D-glucose 6-phosphate [cytosol] => Orthophosphate [cytosol] + beta-D-glucose 6-phosphate [chloroplast] | several | - | - | -
H-Cys exporter | Homocysteine [chloroplast] => Homocysteine [cytosol] | several | - | - | -
Lys exporter | Lysine [chloroplast] => Lysine [cytosol] | several | - | - | -
Transport of myo-Inositol to rest of the cell | myo-Inositol [chloroplast] => myo-Inositol [cytosol] | several | - | - | -
Transport of Methylglyoxal from rest of the cell | Methylglyoxal [cytosol] => Methylglyoxal [chloroplast] | several | - | - | -
transport of N-Acetylserotonin | N-Acetylserotonin [chloroplast] => N-Acetylserotonin [cytosol] + Melatonin precursor export pseudo metabolite [chloroplast] | several | - | - | -
NAD transporter | NAD+ [cytosol] => NAD+ [chloroplast] | several | - | - | -
NAD transporter (reversible) | NAD+ [chloroplast] => NAD+ [cytosol] | several | - | - | -
NO2 transporter | Nitrite [cytosol] => Nitrite [chloroplast] | several | - | - | -
Transport of Pyridoxal phosphate; vitamin B6 from rest of the cell | Pyridoxal phosphate [cytosol] => Pyridoxal phosphate [chloroplast] | several | - | - | -
Polyol transporter 5 | D-Ribose [cytosol] => D-Ribose [chloroplast] | several | - | - | -
PRPP exporter | 5-Phosphoribosyl 1-pyrophosphate [chloroplast] => 5-Phosphoribosyl 1-pyrophosphate [cytosol] | several | - | - | -
Phe exporter | Phenylalanine [chloroplast] => Phenylalanine [cytosol] | several | - | - | -
Transport of Lactoylglutathione to rest of the cell | (R)-S-Lactoylglutathione [chloroplast] => (R)-S-Lactoylglutathione [cytosol] | several | - | - | -
Transport of Selenohomocysteine | Selenohomocysteine [chloroplast] => Selenohomocysteine [cytosol] | several | - | - | -
Ser exporter | Serine [chloroplast] => Serine [cytosol] | several | - | - | -
Transport of Succinate to rest of the cell | Succinate [chloroplast] => Succinate [cytosol] | several | - | - | -
transport, PA | [GP1001] PA(16:0/18:2(9Z,12Z)), eukaryotic [outerChloroplastEnvelopeMembrane] + 0.219409 prot_G00126 [chloroplast] + 0.2215 prot_G00147 [chloroplast] + 0.243687 prot_G00886 [chloroplast] + 0.0643519 prot_Q8VY77 [chloroplast] + 0.370525 prot_Q9M903 [chloroplast] => [GP1001] PA(16:0/18:2(9Z,12Z)), eukaryotic [chloroplastMembrane] | several | - | ATCol_0_1G27760 and ATCol_0_1G56950 and ATCol_0_3G28770 and At1g27695 and At3g06960 | -
transport, PA | [GP1001] PA(18:2(9Z,12Z)/18:2(9Z,12Z)) [outerChloroplastEnvelopeMembrane] + 0.219409 prot_G00126 [chloroplast] + 0.2215 prot_G00147 [chloroplast] + 0.243687 prot_G00886 [chloroplast] + 0.0643519 prot_Q8VY77 [chloroplast] + 0.370525 prot_Q9M903 [chloroplast] => [GP1001] PA(18:2(9Z,12Z)/18:2(9Z,12Z)) [chloroplastMembrane] | several | - | ATCol_0_1G27760 and ATCol_0_1G56950 and ATCol_0_3G28770 and At1g27695 and At3g06960 | -
transport, PA | [GP1001] PA(18:1(9Z)_18:2(9Z,12Z)) [outerChloroplastEnvelopeMembrane] + 0.219409 prot_G00126 [chloroplast] + 0.2215 prot_G00147 [chloroplast] + 0.243687 prot_G00886 [chloroplast] + 0.0643519 prot_Q8VY77 [chloroplast] + 0.370525 prot_Q9M903 [chloroplast] => [GP1001] PA(18:1(9Z)_18:2(9Z,12Z)) [chloroplastMembrane] | several | - | ATCol_0_1G27760 and ATCol_0_1G56950 and ATCol_0_3G28770 and At1g27695 and At3g06960 | -
transport of tryptophan | L-Tryptophan [chloroplast] => L-Tryptophan [cytosol] + Melatonin biosynthesis ex-/import constraint [chloroplast] | several | - | - | -
transport of 5-methoxytryptamine | 5-Methoxytryptamine [cytosol] + Melatonin biosynthesis ex-/import constraint [chloroplast] => 5-Methoxytryptamine [chloroplast] | several | - | - | -
transport of serotonin | Serotonin [cytosol] + Melatonin biosynthesis ex-/import constraint [chloroplast] => Serotonin [chloroplast] | several | - | - | -
Transport of primary fluorescent chlorophyll catabolite to rest of the cell | Primary fluorescent chlorophyll catabolite [chloroplast] => Primary fluorescent chlorophyll catabolite [cytosol] | several | - | - | -
Choline transporter | Choline [cytosol] => Choline [chloroplast] | several | - | - | -
Transport of dCMP from rest of the cell | dCMP [cytosol] => dCMP [chloroplast] | several | - | - | -
Transport of Deoxycytidine from rest of the cell | Deoxycytidine [cytosol] => Deoxycytidine [chloroplast] | several | - | - | -
Transport of Decanoic acid to rest of the cell | Decanoic acid [chloroplast] => Decanoic acid [cytosol] | several | - | - | -
Transport of Dodecanoic acid to rest of the cell | Dodecanoic acid [chloroplast] => Dodecanoic acid [cytosol] | several | - | - | -
Transport of ent-Isokaurene to rest of the cell | ent-Isokaurene [chloroplast] => ent-Isokaurene [cytosol] | several | - | - | -
Transport of ent-kaurene to rest of the cell | ent-Kaurene [chloroplast] => ent-Kaurene [cytosol] | several | - | - | -
transport of melatonin | Melatonin [chloroplast] => Melatonin [cytosol] + Melatonin precursor export pseudo metabolite [chloroplast] | several | - | - | -
Transport of alpha,alpha-Trehalose to rest of the cell | alpha,alpha-Trehalose [chloroplast] => alpha,alpha-Trehalose [cytosol] | several | - | - | -
Ammonia transporter | Ammonia [cytosol] => Ammonia [chloroplast] | several | - | - | -
Transport of Octanoic acid to rest of the cell | Octanoic acid [chloroplast] => Octanoic acid [cytosol] | several | - | - | -
2-Oxoglutaramate transporter | 2-Oxoglutaramate [cytosol] => 2-Oxoglutaramate [chloroplast] | several | - | - | -
2-Oxosuccinamate transporter | 2-Oxosuccinamate [cytosol] => 2-Oxosuccinamate [chloroplast] | several | - | - | -
p-ABA transporter, precursor for THF production | 4-Aminobenzoate; p-ABA [chloroplast] => 4-Aminobenzoate; p-ABA [cytosol] + THF biosynthesis ex-/import constraint [chloroplast] | several | - | - | -
Tr_THF | 5,6,7,8-Tetrahydrofolate [cytosol] + THF biosynthesis ex-/import constraint [chloroplast] => 5,6,7,8-Tetrahydrofolate [chloroplast] | several | - | - | -
Tr_THF (reversible) | 5,6,7,8-Tetrahydrofolate [chloroplast] => 5,6,7,8-Tetrahydrofolate [cytosol] + THF biosynthesis ex-/import constraint [chloroplast] | several | - | - | -
Transport of 9beta-Pimara-7,15-diene to rest of the cell | 9beta-Pimara-7,15-diene [chloroplast] => 9beta-Pimara-7,15-diene [cytosol] | several | - | - | -
Transport of Putrescine to rest of the cell | Putrescine [chloroplast] => Putrescine [cytosol] | several | - | - | -
riboflavin transporter | Riboflavin [chloroplast] => Riboflavin [cytosol] | several | - | - | -
Transport of Sandaracopimaradiene to rest of the cell | (+)-Sandaracopimaradiene [chloroplast] => (+)-Sandaracopimaradiene [cytosol] | several | - | - | -
Sucrose transporter | Sucrose [cytosol] + 7.93429 prot_Q0WWW9 [chloroplast] => Sucrose [chloroplast] | several | - | At5g59250 | -
trans-zeatin riboside transporter, precursor for zeatin/cytokininin production | trans-Zeatin riboside [chloroplast] => trans-Zeatin riboside [cytosol] | several | - | - | -
Transport of Tetradecanoic acid to rest of the cell | Tetradecanoic acid [chloroplast] => Tetradecanoic acid [cytosol] | several | - | - | -
Transport of alpha-Tocopherol to rest of the cell | alpha-Tocopherol [chloroplast] => alpha-Tocopherol [cytosol] | several | - | - | -
Xanthoxin transporter, precursor for ABA production | Xanthoxin [chloroplast] => Xanthoxin [cytosol] | several | - | - | -
t_CLT | gamma-L-Glutamyl-L-cysteine [chloroplast] => gamma-L-Glutamyl-L-cysteine [cytosol] | several | - | - | -
t_MEX | Maltose [chloroplast] => Maltose [cytosol] | several | - | - | -
t_XPT_E4P | Orthophosphate [chloroplast] + D-Erythrose 4-phosphate [cytosol] => Orthophosphate [cytosol] + Erythrose 4-phosphate [chloroplast] | several | - | - | -
t_XPT_R5P | Orthophosphate [chloroplast] + D-Ribulose 5-phosphate [cytosol] => Orthophosphate [cytosol] + Ribulose 5-phosphate [chloroplast] | several | - | - | -
t_XPT_X5P | Orthophosphate [chloroplast] + D-Xylulose 5-phosphate [cytosol] => Orthophosphate [cytosol] + Xylulose 5-phosphate [chloroplast] | several | - | - | -
t_pGlcT | Glucose [chloroplast] => Glucose [cytosol] | several | - | - | -
AC diffusion | Acetate [cytosol] => Acetate [chloroplast] | several | - | - | -
AC diffusion (reversible) | Acetate [chloroplast] => Acetate [cytosol] | several | - | - | -
Brittle1 protein transporter | Adenosine 5-monophosphate [chloroplast] => Adenosine 5-monophosphate [cytosol] | several | - | - | -
NAD transporter (reversible) | Adenosine 5-monophosphate [cytosol] + NAD+ [chloroplast] => Adenosine 5-monophosphate [chloroplast] + NAD+ [cytosol] | several | - | - | -
NAD transporter | Adenosine 5-monophosphate [chloroplast] + NAD+ [cytosol] => Adenosine 5-monophosphate [cytosol] + NAD+ [chloroplast] | several | - | - | -
Brittle1 protein transporter | Adenosine 5-diphosphate [chloroplast] => Adenosine 5-diphosphate [cytosol] | several | - | - | -
NAD transporter (reversible) | Adenosine 5-diphosphate [cytosol] + NAD+ [chloroplast] => Adenosine 5-diphosphate [chloroplast] + NAD+ [cytosol] | several | - | - | -
NAD transporter | Adenosine 5-diphosphate [chloroplast] + NAD+ [cytosol] => Adenosine 5-diphosphate [cytosol] + NAD+ [chloroplast] | several | - | - | -
t_NTT (reversible) | Adenosine 5-triphosphate [chloroplast] + Adenosine 5-diphosphate [cytosol] => Adenosine 5-triphosphate [cytosol] + Adenosine 5-diphosphate [chloroplast] | several | - | - | -
Nucleotide transporter | Adenosine 5-triphosphate [cytosol] + Adenosine 5-diphosphate [chloroplast] + Orthophosphate [chloroplast] => Adenosine 5-triphosphate [chloroplast] + Adenosine 5-diphosphate [cytosol] + Orthophosphate [cytosol] | several | - | - | -
Brittle1 protein transporter | Adenosine 5-triphosphate [chloroplast] => Adenosine 5-triphosphate [cytosol] | several | - | - | -
Import Pi | 3 H2O, water [cytosol] + 3 Adenosine 5-triphosphate [cytosol] => 3 Adenosine 5-diphosphate [cytosol] + 2 Orthophosphate [cytosol] + Orthophosphate [chloroplast] + 3 H+, proton [chloroplast] | several | - | - | -
transport, PC (reversible) | H+, proton [chloroplast] => H+, proton [cytosol] | several | - | - | -
transport, PC | H+, proton [cytosol] => H+, proton [chloroplast] | several | - | - | -
Tr_Pyr_H_hc (reversible) | Pyruvate [chloroplast] + H+, proton [chloroplast] => Pyruvate [cytosol] + H+, proton [cytosol] | several | - | - | -
Tr_Pyr_H_hc | Pyruvate [cytosol] + H+, proton [cytosol] => Pyruvate [chloroplast] + H+, proton [chloroplast] | several | - | - | -
Tr_Pyr_Mal_hc | Pyruvate [chloroplast] + Malate [cytosol] => Pyruvate [cytosol] + Malate [chloroplast] | several | - | - | -
Tr_Pyr_Mal_hc (reversible) | Pyruvate [cytosol] + Malate [chloroplast] => Pyruvate [chloroplast] + Malate [cytosol] | several | - | - | -
t_DiT2 | Glutamate [chloroplast] + Malate [cytosol] => Glutamate [cytosol] + Malate [chloroplast] | several | - | - | -
Glu importer | Glutamate [cytosol] => Glutamate [chloroplast] | several | - | - | -
t_DiT1 | alpha-Ketoglutarate, 2-Oxoglutarate [cytosol] + Malate [chloroplast] => alpha-Ketoglutarate, 2-Oxoglutarate [chloroplast] + Malate [cytosol] | several | - | - | -
t_DiT1b | Oxaloacetate [cytosol] + Malate [chloroplast] => Oxaloacetate [chloroplast] + Malate [cytosol] | several | - | - | -
transport, Uracil | H+, proton [cytosol] + Pyrimidine (precursor) ex-/import pseudo metabolite [chloroplast] + Uracil [cytosol] + 14.4557 prot_G01204 [chloroplast] => H+, proton [chloroplast] + Uracil [chloroplast] | several | - | ATCol_0_5G12340 | -
t_NTT | Adenosine 5-triphosphate [cytosol] + Adenosine 5-diphosphate [chloroplast] => Adenosine 5-triphosphate [chloroplast] + Adenosine 5-diphosphate [cytosol] | several | - | - | -
transport, CMP | Cytidine 5-monophosphate [chloroplast] => Cytidine 5-monophosphate [cytosol] | several | - | - | -
transport, CMP (reversible) | Cytidine 5-monophosphate [cytosol] => Cytidine 5-monophosphate [chloroplast] | several | - | - | -
CO2 diffusion | CO2, carbon dioxide [cytosol] => CO2, carbon dioxide [chloroplast] | several | - | - | -
CO2 diffusion (reversible) | CO2, carbon dioxide [chloroplast] => CO2, carbon dioxide [cytosol] | several | - | - | -
transport, CTP | Cytidine triphosphate [cytosol] => Cytidine triphosphate [chloroplast] | several | - | - | -
transport, CTP (reversible) | Cytidine triphosphate [chloroplast] => Cytidine triphosphate [cytosol] | several | - | - | -
transport, CAs | N-Carbamoyl-L-aspartate [chloroplast] => N-Carbamoyl-L-aspartate [cytosol] + Pyrimidine (precursor) ex-/import pseudo metabolite [chloroplast] | several | - | - | -
transport, CAs (reversible) | N-Carbamoyl-L-aspartate [cytosol] + Pyrimidine (precursor) ex-/import pseudo metabolite [chloroplast] => N-Carbamoyl-L-aspartate [chloroplast] | several | - | - | -
transport, dAD | (R)-N6-dihydrolipoyl-L-lysyl-(protein) [cytosol] => (R)-N6-dihydrolipoyl-L-lysyl-(protein) [chloroplast] | several | - | - | -
transport, dAD (reversible) | (R)-N6-dihydrolipoyl-L-lysyl-(protein) [chloroplast] => (R)-N6-dihydrolipoyl-L-lysyl-(protein) [cytosol] | several | - | - | -
transport, GDP | Guanosine diphosphate [cytosol] => Guanosine diphosphate [chloroplast] | several | - | - | -
transport, GDP (reversible) | Guanosine diphosphate [chloroplast] => Guanosine diphosphate [cytosol] | several | - | - | -
transport, PC | [GP0101] PC(16:0/18:2(9Z,12Z)) [cytosol] => [GP0101] PC(16:0/18:2(9Z,12Z)) [outerChloroplastEnvelopeMembrane] | several | - | - | -
transport, PC (reversible) | [GP0101] PC(16:0/18:2(9Z,12Z)) [outerChloroplastEnvelopeMembrane] => [GP0101] PC(16:0/18:2(9Z,12Z)) [cytosol] | several | - | - | -
transport, PC | [GP0101] PC(18:1(9Z)_18:2(9Z,12Z)) [cytosol] => [GP0101] PC(18:1(9Z)_18:2(9Z,12Z)) [outerChloroplastEnvelopeMembrane] | several | - | - | -
transport, PC (reversible) | [GP0101] PC(18:1(9Z)_18:2(9Z,12Z)) [outerChloroplastEnvelopeMembrane] => [GP0101] PC(18:1(9Z)_18:2(9Z,12Z)) [cytosol] | several | - | - | -
transport, PC | [GP0101] PC(18:2(9Z,12Z)/18:2(9Z,12Z)) [cytosol] => [GP0101] PC(18:2(9Z,12Z)/18:2(9Z,12Z)) [outerChloroplastEnvelopeMembrane] | several | - | - | -
transport, PC (reversible) | [GP0101] PC(18:2(9Z,12Z)/18:2(9Z,12Z)) [outerChloroplastEnvelopeMembrane] => [GP0101] PC(18:2(9Z,12Z)/18:2(9Z,12Z)) [cytosol] | several | - | - | -
transport, GTP | Guanosine triphosphate [cytosol] => Guanosine triphosphate [chloroplast] | several | - | - | -
transport, GTP (reversible) | Guanosine triphosphate [chloroplast] => Guanosine triphosphate [cytosol] | several | - | - | -
H2O diffusion | H2O, water [cytosol] => H2O, water [chloroplast] | several | - | - | -
H2O diffusion (reversible) | H2O, water [chloroplast] => H2O, water [cytosol] | several | - | - | -
H2S diffusion | Hydrosulfide [cytosol] => Hydrosulfide [chloroplast] | several | - | - | -
H2S diffusion (reversible) | Hydrosulfide [chloroplast] => Hydrosulfide [cytosol] | several | - | - | -
transport, MOB | 3-Methyl-2-oxobutanoate [chloroplast] => 3-Methyl-2-oxobutanoate [cytosol] | several | - | - | -
transport, MOB (reversible) | 3-Methyl-2-oxobutanoate [cytosol] => 3-Methyl-2-oxobutanoate [chloroplast] | several | - | - | -
transport, NAR | Nicotinic acid ribonucleotide [chloroplast] => Nicotinic acid ribonucleotide [cytosol] | several | - | - | -
transport, NAR (reversible) | Nicotinic acid ribonucleotide [cytosol] => Nicotinic acid ribonucleotide [chloroplast] | several | - | - | -
O2 diffusion | O2, oxygen [cytosol] => O2, oxygen [chloroplast] | several | - | - | -
O2 diffusion (reversible) | O2, oxygen [chloroplast] => O2, oxygen [cytosol] | several | - | - | -
transport, OPDA | [FA0201] FA 18:4;O [(15Z)-12-Oxophyto-10,15-dienoate] [chloroplastMembrane] => [FA0201] FA 18:4;O [(15Z)-12-Oxophyto-10,15-dienoate] [cytosol] | several | - | - | -
transport, OPDA (reversible) | [FA0201] FA 18:4;O [(15Z)-12-Oxophyto-10,15-dienoate] [cytosol] => [FA0201] FA 18:4;O [(15Z)-12-Oxophyto-10,15-dienoate] [chloroplastMembrane] | several | - | - | -
transport, SA | Shikimate [chloroplast] => Shikimate [cytosol] | several | - | - | -
transport, SA (reversible) | Shikimate [cytosol] => Shikimate [chloroplast] | several | - | - | -
SO4 diffusion | Sulfate [cytosol] => Sulfate [chloroplast] | several | - | - | -
SO4 diffusion (reversible) | Sulfate [chloroplast] => Sulfate [cytosol] | several | - | - | -
Diffusion of selenate (analogously to SO4) | Selenate [cytosol] => Selenate [chloroplast] | several | - | - | -
Diffusion of selenate (analogously to SO4) (reversible) | Selenate [chloroplast] => Selenate [cytosol] | several | - | - | -
TP/Pi translocator | Orthophosphate [cytosol] + 3-Phosphoglycerate [chloroplast] => Orthophosphate [chloroplast] + 3-Phosphoglycerate [cytosol] | several | - | - | -
TP/Pi translocator (reversible) | Orthophosphate [chloroplast] + 3-Phosphoglycerate [cytosol] => Orthophosphate [cytosol] + 3-Phosphoglycerate [chloroplast] | several | - | - | -
t TPT DAP | Orthophosphate [cytosol] + glycerone phosphate [chloroplast] + 3-Phosphoglycerate [cytosol] => Orthophosphate [chloroplast] + Dihydroxyacetone phosphate [cytosol] + 3-Phosphoglycerate [chloroplast] | several | - | - | -
TP/Pi translocator (reversible) | Orthophosphate [chloroplast] + Dihydroxyacetone phosphate [cytosol] => Orthophosphate [cytosol] + glycerone phosphate [chloroplast] | several | - | - | -
TP/Pi translocator | Orthophosphate [cytosol] + glycerone phosphate [chloroplast] => Orthophosphate [chloroplast] + Dihydroxyacetone phosphate [cytosol] | several | - | - | -
t TPT G3P | Orthophosphate [cytosol] + Glyceraldehyde 3-phosphate [chloroplast] + 3-Phosphoglycerate [cytosol] => Orthophosphate [chloroplast] + Glyceraldehyde 3-phosphate [cytosol] + 3-Phosphoglycerate [chloroplast] | several | - | - | -
TP/Pi translocator (reversible) | Orthophosphate [chloroplast] + Glyceraldehyde 3-phosphate [cytosol] => Orthophosphate [cytosol] + Glyceraldehyde 3-phosphate [chloroplast] | several | - | - | -
TP/Pi translocator | Orthophosphate [cytosol] + Glyceraldehyde 3-phosphate [chloroplast] => Orthophosphate [chloroplast] + Glyceraldehyde 3-phosphate [cytosol] | several | - | - | -
adomet / adohcy exchange | Adenosylhomocysteine [cytosol] + S-Adenosylmethionine [chloroplast] => Adenosylhomocysteine [chloroplast] + S-Adenosylmethionine [cytosol] | several | - | - | -
adomet / adohcy exchange (reversible) | Adenosylhomocysteine [chloroplast] + S-Adenosylmethionine [cytosol] => Adenosylhomocysteine [cytosol] + S-Adenosylmethionine [chloroplast] | several | - | - | -
transport, beta-GG | 3-beta-D-Galactosyl-sn-glycerol [chloroplast] => 3-beta-D-Galactosyl-sn-glycerol [cytosol] | several | - | - | -
transport, beta-GG (reversible) | 3-beta-D-Galactosyl-sn-glycerol [cytosol] => 3-beta-D-Galactosyl-sn-glycerol [chloroplast] | several | - | - | -
transport, tRNA | tRNA(Glu) [cytosol] => tRNA(Glu) [chloroplast] | several | - | - | -
transport, tRNA (reversible) | tRNA(Glu) [chloroplast] => tRNA(Glu) [cytosol] | several | - | - | -
glycolate transporter | Glycolate [chloroplast] => Glycolate [cytosol] + photorespiration exchange constraint [chloroplast] | several | - | - | -
glycolate transporter (reversible) | Glycolate [cytosol] + photorespiration exchange constraint [chloroplast] => Glycolate [chloroplast] | several | - | - | -
glycerate transporter (reversible) | D-glycerate [cytosol] + photorespiration exchange constraint [chloroplast] + 0.448643 prot_standard [chloroplast] => Glycerate [chloroplast] | several | - | - | -
glycerate transporter | Glycerate [chloroplast] + 0.448643 prot_standard [chloroplast] => D-glycerate [cytosol] + photorespiration exchange constraint [chloroplast] | several | - | - | -
t_PPT | Orthophosphate [chloroplast] + Phosphoenolpyruvate [cytosol] => Orthophosphate [cytosol] + Phosphoenolpyruvate [chloroplast] | several | - | - | -
t_PPT (reversible) | Orthophosphate [cytosol] + Phosphoenolpyruvate [chloroplast] => Orthophosphate [chloroplast] + Phosphoenolpyruvate [cytosol] | several | - | - | -

Genes: ATCol_0_1G48520, ATCol_0_3G51010, ATCol_0_1G27760, ATCol_0_1G56950, ATCol_0_3G28770, At1g27695, At3g06960, ATCol_0_5G12340, At5g59250